SRR9274669.asm1 (Gibbons-Lab/2021_microbiome_course_data): Transport, Outer Membrane
Organism: an organism or community that the file does not name
40 reactions and 9 genes.
The model file names no subsystems; reactions are grouped by the subsystem or pathway that their identifiers have in BiGG, VMH, KEGG or MetaCyc, so a group may be only a fragment of its pathway.

reaction | equation | compartment | EC | gene rule | PMID
2 5 diketo D gluconate transport via diffusion  extracellular to periplasm | 2,5-diketo-D-gluconate [extracellular space] <-> 2,5-diketo-D-gluconate [periplasm] | several | - | - | -
Ketogluconate transport via diffusion  extracellular to periplasm | 2-Dehydro-D-gluconate [extracellular space] <-> 2-Dehydro-D-gluconate [periplasm] | several | - | - | -
4 Oxopentanoate transport via diffusion | 4 Oxopentanoate [extracellular space] <-> 4 Oxopentanoate [periplasm] | several | - | - | -
Ampicilin transport  extracellular | Ampicillin [extracellular space] <-> Ampicillin [periplasm] | several | - | - | -
L Carnosine transport via diffusion  extracellular to periplasm | L-Carnosine [extracellular space] <-> L-Carnosine [periplasm] | several | - | - | -
Chloramphenicol transport via TolC system | Chloramphenicol [periplasm] + H+ [periplasm] -> Chloramphenicol [extracellular space] + H+ [cytosol] | several | - | k141_219_54 or (k141_257_9 and k141_89_2) or (k141_34_13 and k141_89_2) or (k141_257_8 and k141_34_13 and k141_89_2) | -
Co transport via diffusion (extracellular to periplasm) | Carbon monoxide [extracellular space] <-> Carbon monoxide [periplasm] | several | - | none (spontaneous) | -
Doxorubicin transport via TolC system | Doxorubicin [periplasm] + H+ [periplasm] -> Doxorubicin [extracellular space] + H+ [cytosol] | several | - | (k141_257_9 and k141_89_2) or (k141_34_13 and k141_89_2) | -
Ferric-dicitrate transport via ton system (extracellular) | Fe(III)dicitrate [extracellular space] + H+ [periplasm] -> Fe(III)dicitrate [periplasm] + H+ [cytosol] | several | - | k141_186_25 | -
Fe-enterobactin transport via ton system (extracellular) | Fe-enterobactin [extracellular space] + H+ [periplasm] -> Fe-enterobactin [periplasm] + H+ [cytosol] | several | - | k141_28_68 | -
Fusidic acid transport via TolC system | Fusidic acid [periplasm] + H+ [periplasm] -> Fusidic acid [extracellular space] + H+ [cytosol] | several | - | (k141_257_9 and k141_89_2) or (k141_34_13 and k141_89_2) | -
Bicarbonate transport via diffusion (extracellular to periplasm) | Bicarbonate [extracellular space] <-> Bicarbonate [periplasm] | several | - | - | -
Heptanoate transport via diffusion  extracellular to periplasm | Heptanoate [extracellular space] -> Heptanoate [periplasm] | several | - | - | -
Maltohexaose transport via diffusion (extracellular to periplasm) irreversible | Maltohexaose [extracellular space] -> Maltohexaose [periplasm] | several | - | - | -
MaltoseMaltotriose transport via diffusion (extracellular to periplasm) irreversible | Maltose [extracellular space] -> Maltose [periplasm] | several | - | - | -
1-O-methyl-Beta-D-glucuronate via diffusion (extracellular) | 1-O-methyl-Beta-D-glucuronate [extracellular space] <-> 1-O-methyl-Beta-D-glucuronate [periplasm] | several | - | - | -
M xylene  outer membrane porin transport | M-Xylene [extracellular space] <-> M-Xylene [periplasm] | several | - | - | -
Nitrogen exchange, diffusion (extra-organism to periplasm) | Nitrogen [extracellular space] <-> Nitrogen [periplasm] | several | - | - | -
7 Phenylheptanoic acid transport via diffusion  extracellular to periplasm | 7 Phenylheptanoic acid [extracellular space] -> 7 Phenylheptanoic acid [periplasm] | several | - | - | -
6 Phenylhexanoic transport via diffusion  extracellular to periplasm | 6 Phenylhexanoic acid [extracellular space] -> 6 Phenylhexanoic acid [periplasm] | several | - | - | -
8 Phenyloctanoic acid transport via diffusion  extracellular to periplasm | 8 Phenyloctanoic acid [extracellular space] -> 8 Phenyloctanoic acid [periplasm] | several | - | - | -
5 Phenylvaleric acid transport via diffusion  extracellular to periplasm | 5 phenylvaleric acid [extracellular space] -> 5 phenylvaleric acid [periplasm] | several | - | - | -
Propanol transport via diffusion (extracellular to periplasm) | 1-Propanol [extracellular space] <-> 1-Propanol [periplasm] | several | - | - | -
Pentanoate transport via diffusion (extracellular to periplasm) | Pentanoate [extracellular space] <-> Pentanoate [periplasm] | several | - | - | -
P xylene  outer membrane porin transport | P-methyltoluene [extracellular space] <-> P-methyltoluene [periplasm] | several | - | - | -
R 3 Hydroxy acid transport diffusion C50  extracellular to periplasm | 3 Hydroxypentanoic acid [periplasm] <-> 3 Hydroxypentanoic acid [extracellular space] | several | - | - | -
R 3 Hydroxy acid transport diffusion C70  extracellular to periplasm | 3 hydroxyheptanoic acid [periplasm] <-> 3 hydroxyheptanoic acid [extracellular space] | several | - | - | -
R 3 Hydroxyphenyl acid transport diffusion C50  extracellularperiplasm | 3 Hydroxy 5 phenylpentanoic acic [periplasm] <-> 3 Hydroxy 5 phenylpentanoic acic [extracellular space] | several | - | - | -
R 3 Hydroxyphenyl acid transport diffusion C60  extracellularperiplasm | 3 Hydroxy 6 phenylhexanoic acid [periplasm] <-> 3 Hydroxy 6 phenylhexanoic acid [extracellular space] | several | - | - | -
R 3 Hydroxyphenyl acid transport diffusion C70  extracellularperiplasm | 3 Hydroxy 7 phenylheptanoic acid [periplasm] <-> 3 Hydroxy 7 phenylheptanoic acid [extracellular space] | several | - | - | -
R 3 Hydroxyphenyl acid transport diffusion C80  extracellularperiplasm | 3 Hydroxy 8 phenyloctanoic acid [periplasm] <-> 3 Hydroxy 8 phenyloctanoic acid [extracellular space] | several | - | - | -
Salmochelin S4 Fe III transport via ton system extracellular | H+ [periplasm] + Salmochelin-S4-Fe-III [extracellular space] -> H+ [cytosol] + Salmochelin-S4-Fe-III [periplasm] | several | - | k141_28_68 or k141_28_70 | -
Siroheme ton dependend transport system  extracellular to periplasm | H+ [periplasm] + Siroheme [extracellular space] -> H+ [cytosol] + Siroheme [periplasm] | several | - | k141_188_8 | -
Trinitrotoluene transport via diffusion  extracellular to periplasm  irreversible | 2 4 6 Trinitrotoluene [extracellular space] -> 2 4 6 Trinitrotoluene [periplasm] | several | - | - | -
Toluene  outer membrane porin transport | Toluene [extracellular space] <-> Toluene [periplasm] | several | - | - | -
Tetracycline transport via TolC system | H+ [periplasm] + Tetracycline [periplasm] -> H+ [cytosol] + Tetracycline [extracellular space] | several | - | k141_219_54 or (k141_257_9 and k141_89_2) or (k141_34_13 and k141_89_2) or (k141_257_8 and k141_34_13 and k141_89_2) | -
Novobiocin transport via diffusion (extracellular to periplasm) | Novobiocin [extracellular space] <-> Novobiocin [periplasm] | several | - | none (spontaneous) | -
Novobiocin transport via TolC system | H+ [periplasm] + Novobiocin [periplasm] -> H+ [cytosol] + Novobiocin [extracellular space] | several | - | (k141_257_9 and k141_89_2) or (k141_34_13 and k141_89_2) | -
Protoheme transport irreversible out via diffusion (periplasm to extracellular) | Protoheme [periplasm] -> Protoheme [extracellular space] | several | - | - | -
Heme ton dependend transport system  extracellular to periplasm | H+ [periplasm] + Protoheme [extracellular space] -> H+ [cytosol] + Protoheme [periplasm] | several | - | k141_188_8 | -